B_clarus (behzadk/ParaGEM): Glycine, serine, alanine, and threonine metabolism
Organism: an organism or community that the file does not name
3 reactions and 4 genes.
The model file names no subsystems; reactions are grouped by the subsystem or pathway that their identifiers have in BiGG, VMH, KEGG or MetaCyc, so a group may be only a fragment of its pathway.

1. Glycine C acetyltransferase  irreversible (GLYATi), EC 2.3.1.37
   L-2-Amino-3-oxobutanoate + CoA -> Acetyl-CoA + Glycine  (cytosol)
   Genes: EGF52272_1

2. L-allo-Threonine Aldolase (THRA2i), EC 4.1.2.5
   L-Allo-threonine -> Acetaldehyde + Glycine  (cytosol)
   Genes: EGF52758_1 or EGF54085_1

3. Threonine aldolase (THRAi), EC 4.1.2.5
   L-Threonine -> Acetaldehyde + Glycine  (cytosol)
   Genes: EGF52757_1 or EGF52758_1 or EGF54085_1